Cardiolipin Biosynthesis CL(11:0/16:0/i-16:0/a-17:0) (SMP0610224)

Organism: Rattus norvegicus
Category: Metabolite Pathway / Metabolic
Propagated by homology from SMP0184802

Description
Cardiolipin (CL) is an important component of the inner mitochondrial membrane where it constitutes about 20% of the total lipid composition. It is essential for the optimal function of numerous enzymes that are involved in mitochondrial energy metabolism (Wikipedia). Cardiolipin biosynthesis occurs mainly in the mitochondria, but there also exists an alternative synthesis route for CDP-diacylglycerol that takes place in the endoplasmic reticulum. This second route may supplement this pathway. All membrane-localized enzymes are coloured dark green in the image. First, dihydroxyacetone phosphate (or glycerone phosphate) from glycolysis is used by the cytosolic enzyme glycerol-3-phosphate dehydrogenase [NAD(+)] to synthesize sn-glycerol 3-phosphate. Second, the mitochondrial outer membrane enzyme glycerol-3-phosphate acyltransferase esterifies an acyl-group to the sn-1 position of sn-glycerol 3-phosphate to form 1-acyl-sn-glycerol 3-phosphate (lysophosphatidic acid or LPA). Third, the enzyme 1-acyl-sn-glycerol-3-phosphate acyltransferase converts LPA into phosphatidic acid (PA or 1,2-diacyl-sn-glycerol 3-phosphate) by esterifying an acyl-group to the sn-2 position of the glycerol backbone. PA is then transferred to the inner mitochondrial membrane to continue cardiolipin synthesis. Fourth, magnesium-dependent phosphatidate cytidylyltransferase catalyzes the conversion of PA into CDP-diacylglycerol. Fifth, CDP-diacylglycerol--glycerol-3-phosphate 3-phosphatidyltransferase synthesizes phosphatidylglycerophosphate (PGP). Sixth, phosphatidylglycerophosphatase and protein-tyrosine phosphatase dephosphorylates PGP to form phosphatidylglycerol (PG). Last, cardiolipin synthase catalyzes the synthesis of cardiolipin by transferring a phosphatidyl group from a second CDP-diacylglycerol to PG. It requires a divalent metal cation cofactor.

References
PMID 15057822, PMID 22673903, PMID 15489334, PMID 15632090